Sulfoquinovose metabolism - Nocardioides sp. L-11A
KEGG pathway nocd00566
Organism: Nocardioides sp. L-11A (Prokaryotes > Bacteria > Actinomycetota > Nocardioides)
The steps and any description are KEGG's general ones. This genome's genes are matched to them by orthology.

Reactions:
  (2R)-3-Sulfolactate <=> 3-Sulfopyruvate. (2R)-3-Sulfolactate + NAD+ <=> 3-Sulfopyruvate + NADH + H+ (R07136, EC 1.1.1.37). Catalysed by malate dehydrogenase: QJ852_20375.
